Cardiolipin Biosynthesis CL(10:0/14:0/16:1(9Z)/24:1(11Z)) (SMP0003324, PW004122)

Organism: Saccharomyces cerevisiae
Category: Metabolite Pathway / Metabolic

Description
The biosynthesis of cardiolipin (CL) begins in the endoplasmic reticulum. Glycerone phosphate interacts with an NADPH resulting in the release of NADP and glycerol 3-phosphate. Glycerol 3-phosphate reacts with glycerol-3-phosphate O-acyltransferase resulting in the release of 1-acyl-sn-glycerol 3-phosphate (lysophosphatidic acid or LysoPA). The resulting compound reacts with an acyl-CoA via lysophosphatidate acyltransferase, resulting in the release of a phosphatidic acid (PA or 1,2-diacyl-sn-glycerol 3-phosphate). Phosphatidic acid is transported to the mitochondrial outer membrane. Once in, it gets transported into the mitochondrial inner membrane. The phosphatidic acid reacts with cytidine triphosphate through a phosphatidate cytidyltransferase resulting in the release of a CDP-diacylglycerol (CDP-DG). The resulting compound reacts with a glycerol 3-phosphate through a CDP-diacylglycerol-glycerol-3-phosphate 3-phosphatidyltransferase resulting in the release of cytidine monophosphate and phosphatidylglycerophosphate (PGP). PGP reacts with phosphatidylglycerophosphatase GEP4 resulting in the release of phosphatidylglycerol (PG). PG reacts with a CDP-DG through a cardiolipin synthase resulting in the release of CL and cytidine monophosphate. Cardiolipin remodelling begins with the removal of an acyl chain to form 1-monolysocardiolipin (1-MLCL) via the lipase Cld1p. This is followed by the enzyme Taz1p transferring an acyl chain from a phospholipid (e.g. phosphatidylcholine) to reform cardiolipin.

Proteins
Glycerol-3-phosphate O-acyltransferase 2 (GPT2, P36148); Glycerol-3-phosphate O-acyltransferase 1 (SCT1, P32784); acyl-CoA:lyso-phospholipid acyltransferase (ALE1, Q08548); Probable 1-acyl-sn-glycerol-3-phosphate acyltransferase (SLC1, P33333); Lipase 4 (TGL4, P36165); Lysophosphatidic acid:oleoyl-CoA acyltransferase 1 (LOA1, Q06508); Lipase 5 (TGL5, Q12043); CDP-diacylglycerol--glycerol-3-phosphate 3-phosphatidyltransferase (PGS1, P25578); Phosphatidate cytidylyltransferase, mitochondrial (TAM41, P53230); Phosphatidylglycerophosphatase GEP4, mitochondrial (GEP4, P38812); Protein UPS1, mitochondrial (UPS1, Q05776); Mitochondrial distribution and morphology protein 34 (MDM34, P53083); Phosphatidate cytidylyltransferase (CDS1, P38221); Mitochondrial distribution and morphology protein 35 (MDM35, O60200); Maintenance of mitochondrial morphology protein 1 (MMM1, P41800); Mitochondrial distribution and morphology protein 10 (MDM10, P18409); Mitochondrial distribution and morphology protein 12 (MDM12, Q92328); Cardiolipin synthase (CMP-forming) (CRD1, Q07560); lipase Cldp1 (CENPK1137D_3078, N1P9W4); transacylase Taz1p (CENPK1137D_1833, N1NWI7)

Metabolites
(2E)-Hexadecenoyl-CoA; 1-MLCL(0:0/10:0/14:0/16:1(9Z)); 1-palmitoylglycerol 3-phosphate; 2-MLCL(10:0/14:0/16:1(9Z)/0:0); CDP-DG(10:0/14:0); CDP-DG(16:1(9Z)/24:1(11Z)); CL(10:0/14:0/16:1(9Z)/24:1(11Z)); Coenzyme A; Cytidine monophosphate; Cytidine triphosphate; Glycerol 3-phosphate; Glycerone phosphate; Hydrogen Ion; NADP; NADPH; PA(10:0/14:0); PG(16:0/16:0); PGP(16:0/16:0); Palmityl-CoA; Phosphate; Pyrophosphate; Water

Steps
1. Hydrogen Ion + Glycerone phosphate + NADPH => NADP + Glycerol 3-phosphate
2. (2E)-Hexadecenoyl-CoA + Glycerol 3-phosphate => Coenzyme A + 1-palmitoylglycerol 3-phosphate; enzyme: Glycerol-3-phosphate O-acyltransferase (GPT2, SCT1)
3. Palmityl-CoA + 1-palmitoylglycerol 3-phosphate => Coenzyme A + PA(10:0/14:0); enzyme: oleoyl-CoA: lysophosphatidate acyltransferase (LOA1, ALE1, TGL4, SLC1, TGL5)
4. Transport: PA(10:0/14:0) [Mitochondrial Outer Membrane] => PA(10:0/14:0) [Inner Membrane]; transporter: Ups1/Mdm35p heterodimer (UPS1, MDM35)
5. Transport: PA(10:0/14:0) [Endoplasmic Reticulum] => PA(10:0/14:0) [Mitochondrial Outer Membrane]; transporter: ERMES COMPLEX (MMM1, MDM12, MDM10, MDM34)
6. PA(10:0/14:0) + Cytidine triphosphate + Hydrogen Ion => CDP-DG(10:0/14:0) + Pyrophosphate; enzyme: Phosphatidate cytidylyltransferase (CDS1, TAM41); EC 2.7.7.41
7. CDP-DG(10:0/14:0) + Glycerol 3-phosphate => Cytidine monophosphate + PGP(16:0/16:0) + Hydrogen Ion; enzyme: CDP-diacylglycerol--glycerol-3-phosphate 3-phosphatidyltransferase (PGS1); EC 2.7.8.5
8. Water + PGP(16:0/16:0) => PG(16:0/16:0) + Phosphate; enzyme: Phosphatidylglycerophosphatase GEP4, mitochondrial (GEP4); EC 3.1.3.27
9. PG(16:0/16:0) + CDP-DG(16:1(9Z)/24:1(11Z)) => Cytidine monophosphate + CL(10:0/14:0/16:1(9Z)/24:1(11Z)) + Hydrogen Ion; enzyme: Cardiolipin synthase (CMP-forming) (CRD1); EC 2.7.8.41
10. CL(10:0/14:0/16:1(9Z)/24:1(11Z)) => CL(10:0/14:0/16:1(9Z)/24:1(11Z)) (the change is not specified)
11. CL(10:0/14:0/16:1(9Z)/24:1(11Z)) => 1-MLCL(0:0/10:0/14:0/16:1(9Z)); enzyme: lipase Cldp1 (CENPK1137D_3078)
12. 1-MLCL(0:0/10:0/14:0/16:1(9Z)) => 2-MLCL(10:0/14:0/16:1(9Z)/0:0)
13. 2-MLCL(10:0/14:0/16:1(9Z)/0:0) => 2-MLCL(10:0/14:0/16:1(9Z)/0:0) (the change is not specified)
14. 2-MLCL(10:0/14:0/16:1(9Z)/0:0) => CL(10:0/14:0/16:1(9Z)/24:1(11Z)); enzyme: transacylase Taz1p (CENPK1137D_1833)

References
PMID 8196651, PMID 7961476, PMID 15210723, PMID 7476212, PMID 8789261, PMID 9169874, PMID 11544256, PMID 8196765, PMID 24374639, PMID 7608137, PMID 1332308, PMID 8972579, PMID 8203164